Glycerophospholipid metabolism in Gardnerella vaginalis
Subsystem of 2702.169 (emmamglass/bacterialvaginosis_interactions), a genome-scale metabolic model of Gardnerella vaginalis. It holds 7 reactions and 6 genes.
The model file names no subsystems; reactions are grouped by the subsystem or pathway that their identifiers have in BiGG, VMH, KEGG or MetaCyc, so a group may be only a fragment of its pathway.
Identifiers like gvg:HMPREF0421_20811 are KEGG genes, often of other species, which seem to stand in for this genome's matching genes.

1. CTP:phosphatidate cytidyltransferase, EC 2.7.7.41
   CTP + 1,2-diacyl-sn-glycerol 3-phosphate <=> CDP-diacylglycerol + PPi  (cytosol)
   Genes: gvg:HMPREF0421_20811

2. Cdp-Diacylglycerol:Phosphatidylglycerol 3-Phosphatidyltransferase, EC 2.7.8.-
   CDP-diacylglycerol + Phosphatidylglycerol <=> Cardiolipin + CMP + H+  (cytosol)
   Genes: gvg:HMPREF0421_20814

3. CDPdiacylglycerol:sn-glycerol-3-phosphate 3-phosphatidyltransferase, EC 2.7.8.5
   Glycerol-3-phosphate + CDP-diacylglycerol <=> Phosphatidylglycerophosphate + CMP + H+  (cytosol)
   Genes: gvh:HMPREF9231_0710 or gvg:HMPREF0421_20870

4. 1.1.1.8-RXN, EC 1.1.1.94
   Glycerol-3-phosphate + NAD <=> Glycerone-phosphate + NADH + H+  (cytosol)
   Genes: gvh:HMPREF9231_1244

5. Glycerol-3-Phosphate Dehydrogenase (Nad(P)+)-(Nadp), EC 1.1.1.94
   NADP + Glycerol-3-phosphate <=> NADPH + H+ + Glycerone-phosphate  (cytosol)
   Genes: gvh:HMPREF9231_1244

6. Phsophatidyl-L-serine carboxy-lyase, EC 4.1.1.65
   ps_BS + H+ <=> Phosphatidylethanolamine + CO2  (cytosol)
   Genes: tts:Ththe16_1193

7. CTP:sn-glycerol-3-phosphate cytidylyltransferase, EC 2.7.7.39
   CTP + Glycerol-3-phosphate <=> CDPglycerol + PPi  (cytosol)